Peptidoglycan biosynthesis in Campylobacter jejuni subsp. jejuni 00-2538
Subsystem of 1380768.3 (emmamglass/Bacterial_Pathogens_GENRE_Database), a genome-scale metabolic model of Campylobacter jejuni subsp. jejuni 00-2538. It holds 7 reactions and 12 genes.
The model file names no subsystems; reactions are grouped by the subsystem or pathway that their identifiers have in BiGG, VMH, KEGG or MetaCyc, so a group may be only a fragment of its pathway.
Identifiers like aoe:Clos_2576 are KEGG genes, often of other species, which seem to stand in for this genome's matching genes.

reaction | equation | compartment | EC | gene rule | PMID
rxn06718_c: [Poly-N-Acetyl-D-Glucosaminyl-(1->4)-(N-Acetyl-D-Muramoylpentapeptide)]-Diphosphoundecaprenol:[N-Acetyl-D-Glucosaminyl-(1->4)-N-Acetyl-D-Muramoylpentapeptide]-Diphosphoundecaprenol Polysaccharidetransferase | Bactoprenyl diphosphate => Undecaprenyl-diphospho-N-acetylmuramoyl--N-acetylglucosamine-L-ala-D-glu-meso-2-6-diaminopimeloyl-D-ala-D-ala | cytosol | 2.4.1.129 | aoe:Clos_2576 or abac:LuPra_04387 or clb:Clo1100_0736 or cpy:Cphy_1337 | -
rxn03408_c: Udp-N-Acetyl-D-Glucosamine:Undecaprenyl-Diphospho-N-Acetylmuramoyl-L-Alanyl-Gamma-D-Glutamyl-Meso-2,6-Diaminopimeloyl-D-Alanyl-D-Alanine 4-Beta-N-Acetylglucosaminlytransferase | Undecaprenyl-diphospho-N-acetylmuramoyl-L-alanyl-D-glutamyl-meso-2-6-diaminopimeloyl-D-alanyl-D-alanine + UDP-N-acetylglucosamine <=> Undecaprenyl-diphospho-N-acetylmuramoyl--N-acetylglucosamine-L-ala-D-glu-meso-2-6-diaminopimeloyl-D-ala-D-ala + UDP | cytosol | 2.4.1.227 | cju:C8J_0976 or lxy:O159_16300 | -
rxn03901_c: Undecaprenyl-diphosphate phosphohydrolase | Bactoprenyl diphosphate + H2O => Phosphate + 2 H+ + Undecaprenylphosphate | cytosol | 3.6.1.27 | cje:Cj0205 or psed:DM292_00360 | -
rxn03903_c: Udpmurac(Oyl-L-Ala-D-Gamma-Glu-L-Lys-D-Ala-D-Ala):Undecaprenyl-Phosphate Phospho-N-Acetylmuramoyl-Pentapeptide-Transferase | Undecaprenylphosphate + UDPMurAc(oyl-L-Ala-D-gamma-Glu-L-Lys-D-Ala-D-Ala) <=> MurAc(oyl-L-Ala-D-gamma-Glu-L-Lys-D-Ala-D-Ala)-diphospho- undecaprenol + UMP | cytosol | 2.7.8.13 | cje:Cj0433c | -
rxn03904_c: Udp-N-Acetylmuramoyl-L-Alanyl-Gamma-D-Glutamyl-Meso-2,6-Diaminopimeloyl-D-Alanyl-D-Alanine:Undecaprenyl-Phosphate Phospho-N-Acetylmuramoyl-Pentapeptide-Transferase | UDP-N-acetylmuramoyl-L-alanyl-D-glutamyl-6-carboxy-L-lysyl-D-alanyl- D-alanine + Undecaprenylphosphate <=> Undecaprenyl-diphospho-N-acetylmuramoyl-L-alanyl-D-glutamyl-meso-2-6-diaminopimeloyl-D-alanyl-D-alanine + UMP | cytosol | 2.7.8.13 | cje:Cj0433c | -
rxn03933_c: Udp-N-Acetyl-D-Glucosamine:N-Acetyl-Alpha-D-Muramyl(Oyl-L-Ala-Gamma-D-Glu-L-Lys-D-Ala-D-Ala)-Diphosphoundecaprenol 4-Beta-N-Acetylglucosaminlytransferase | UDP-N-acetylglucosamine + MurAc(oyl-L-Ala-D-gamma-Glu-L-Lys-D-Ala-D-Ala)-diphospho- undecaprenol <=> Undecaprenyl-diphospho-N-acetylmuramoyl-(N-acetylglucosamine)-L-alanyl-gamma-D-glutamyl-L-lysyl-D-alanyl-D-alanine + UDP | cytosol | 2.4.1.227 | cju:C8J_0976 or lxy:O159_16300 | -
rxn03140_c: Udp-N-Acetylmuramoyl-L-Alanyl-D-Glutamyl-L-Lysine:Alanyl-D-Alanine Ligase (Adp-Forming) | UDP-N-acetylmuramoyl-L-alanyl-D-glutamyl-L-lysine + ATP + Ala-Ala <=> UDP-N-acetylmuramoyl-L-alanyl-D-glutamyl-L-lysyl-D-alanyl-D-alanine + ADP + Phosphate + H+ | cytosol | 6.3.2.10 | cje:Cj0795c or hmo:HM1_1592 or kim:G3T16_04170 | -